One subsystem of EMBL GEMs Roseburia intestinalis L1 82, a genome-scale metabolic model of Roseburia intestinalis L1 82: 9 reactions and 9 genes.
The model file names no subsystems; reactions are grouped by the subsystem or pathway that their identifiers have in BiGG, VMH, KEGG or MetaCyc, so a group may be only a fragment of its pathway.

reaction | equation | compartment | EC | gene rule | PMID
2-dehydro-3-deoxy-phosphogluconate aldolase | 2-Dehydro-3-deoxy-D-gluconate 6-phosphate => Glyceraldehyde 3-phosphate + Pyruvate | cytosol | 4.1.2.55 | WP_006855506.1 | -
Transaldolase | Glyceraldehyde 3-phosphate + Sedoheptulose 7-phosphate <=> D-Erythrose 4-phosphate + D-Fructose 6-phosphate | cytosol | 2.2.1.2 | WP_006858099.1 | -
Sedoheptulose 1,7-bisphosphate D-glyceraldehyde-3-phosphate-lyase | Sedoheptulose 1,7-bisphosphate <=> Dihydroxyacetone phosphate + D-Erythrose 4-phosphate | cytosol | 4.1.2.13 | - | -
Transketolase | D-Erythrose 4-phosphate + D-Xylulose 5-phosphate <=> D-Fructose 6-phosphate + Glyceraldehyde 3-phosphate | cytosol | 2.2.1.1 | WP_006858098.1 and WP_006858687.1 | -
Transketolase | Alpha-D-Ribose 5-phosphate + D-Xylulose 5-phosphate <=> Glyceraldehyde 3-phosphate + Sedoheptulose 7-phosphate | cytosol | 2.2.1.1 | WP_006858098.1 and WP_006858687.1 | -
Phosphofructokinase (s7p) | ATP + Sedoheptulose 7-phosphate => ADP + H+ + Sedoheptulose 1,7-bisphosphate | cytosol | 2.7.1.11 | WP_006855573.1 or WP_015561561.1 | -
Glucose 6 phosphate isomerase | D-Glucose 6-phosphate <=> Beta D glucose 6 phosphate | cytosol | 5.3.1.9 | WP_044999084.1 | -
Ribose-5-phosphate isomerase | Alpha-D-Ribose 5-phosphate <=> D-Ribulose 5-phosphate | cytosol | 5.3.1.6 | WP_015522301.1 | -
Ribulose 5-phosphate 3-epimerase | D-Ribulose 5-phosphate <=> D-Xylulose 5-phosphate | cytosol | 5.1.3.1 | WP_006859276.1 | -

Subsystem: Pentose phosphate pathway